Path2Models BMID000000141164: Pentose phosphate pathway
Organism: Francisella tularensis subsp. tularensis (strain FSC 198)
15 reactions and 11 genes.
The model assigns no subsystems; reactions are grouped by the KEGG pathway of their KEGG reaction, so a group may be only a fragment of its pathway. Arrows are two-way because the pipeline did not curate directions.

1. D-fructose-1,6-bisphosphate D-glyceraldehyde-3-phosphate-lyase (glycerone-phosphate-forming), EC 4.1.2.13
   D-fructofuranose 1,6-bisphosphate(4-) <=> D-glyceraldehyde 3-phosphate + glycerone phosphate  (intracellular)
   Genes: FTF1365c

2. 2-deoxy-D-ribose-5-phosphate acetaldehyde-lyase (D-glyceraldehyde-3-phosphate-forming), EC 4.1.2.4
   D-glyceraldehyde 3-phosphate + acetaldehyde <=> 2-deoxy-D-ribofuranose 5-phosphate(2-)  (intracellular)
   Genes: FTF0114

3. 2-deoxy-D-ribose 1-phosphate 1,5-phosphomutase, EC 5.4.2.7
   2-deoxy-alpha-D-ribose 1-phosphate(2-) <=> 2-deoxy-D-ribofuranose 5-phosphate(2-)  (intracellular)
   Genes: FTF0113

4. Sedoheptulose-7-phosphate:D-glyceraldehyde-3-phosphate glycolaldehyde transferase, EC 2.2.1.1
   sedoheptulose 7-phosphate(2-) + D-glyceraldehyde 3-phosphate <=> D-xylulose 5-phosphate(2-) + D-ribose 5-phosphate  (intracellular)
   Genes: FTF1369c

5. ATP:D-ribose-5-phosphate diphosphotransferase, EC 2.7.6.1
   H(+) + AMP + 5-phosphoribosyl diphosphate <=> ATP + D-ribose 5-phosphate  (intracellular)
   Genes: FTF0674

6. D-Ribose 1,5-phosphomutase, EC 5.4.2.2, 5.4.2.7
   alpha-D-ribose 1-phosphate(2-) <=> D-ribose 5-phosphate  (intracellular)
   Genes: FTF0113 or FTF0414

7. D-ribose-5-phosphate aldose-ketose-isomerase, EC 5.3.1.20, 5.3.1.6
   D-ribulose 5-phosphate(2-) <=> D-ribose 5-phosphate  (intracellular)
   Genes: FTF1208

8. D-Ribulose-5-phosphate 3-epimerase, EC 5.1.3.1
   D-xylulose 5-phosphate(2-) <=> D-ribulose 5-phosphate(2-)  (intracellular)
   Genes: FTF0789

9. D-Fructose 6-phosphate:D-glyceraldehyde-3-phosphate glycolaldehyde transferase, EC 2.2.1.1
   D-xylulose 5-phosphate(2-) + D-erythrose 4-phosphate(2-) <=> D-glyceraldehyde 3-phosphate + beta-D-fructofuranose 6-phosphate(2-)  (intracellular)
   Genes: FTF1369c

10. sedoheptulose-7-phosphate:D-glyceraldehyde-3-phosphate glyceronetransferase, EC 2.2.1.2
   D-erythrose 4-phosphate(2-) + beta-D-fructofuranose 6-phosphate(2-) <=> sedoheptulose 7-phosphate(2-) + D-glyceraldehyde 3-phosphate  (intracellular)
   Genes: FTF1093c

11. D-Fructose-1,6-bisphosphate 1-phosphohydrolase, EC 3.1.3.11
   H2O + D-fructofuranose 1,6-bisphosphate(4-) <=> beta-D-fructofuranose 6-phosphate(2-) + phosphate  (intracellular)
   Genes: FTF1631c

12. alpha-D-Glucose 6-phosphate ketol-isomerase, EC 5.3.1.9
   beta-D-fructofuranose 6-phosphate(2-) <=> alpha-D-glucose 6-phosphate(2-)  (intracellular)
   Genes: FTF1315c

13. alpha-D-Glucose 6-phosphate ketol-isomerase, EC 5.1.3.15, 5.3.1.9
   alpha-D-glucose 6-phosphate(2-) <=> beta-D-glucose 6-phosphate(2-)  (intracellular)
   Genes: FTF1315c

14. ATP:D-fructose-6-phosphate 1-phosphotransferase, EC 2.7.1.11
   H(+) + D-fructofuranose 1,6-bisphosphate(4-) + ADP <=> ATP + beta-D-fructofuranose 6-phosphate(2-)  (intracellular)
   Genes: FTF1631c

15. ADP:D-fructose-6-phosphate 1-phosphotransferase, EC 2.7.1.146
   H(+) + AMP + D-fructofuranose 1,6-bisphosphate(4-) <=> ADP + beta-D-fructofuranose 6-phosphate(2-)  (intracellular)
   Genes: FTF1631c